Phenylalanine, tyrosine and tryptophan biosynthesis in Roseburia sp. CAG:303 (metagenomic species pangenome msp_0305)
Subsystem of Gut microbiome atlas model msp_0305, a genome-scale metabolic model of Roseburia sp. CAG:303 (metagenomic species pangenome msp_0305). It holds 18 reactions.
The model file names no subsystems; reactions are grouped by the subsystem or pathway that their identifiers have in BiGG, VMH, KEGG or MetaCyc, so a group may be only a fragment of its pathway.

- L-Serine + indol → H2O + L-Tryptophan in the cytosol. L-Serine hydro-lyase (adding indoleglycerol-phosphate) (EC 4.2.1.20), no gene assigned.
- H+ + Pretyrosine → H2O + CO2 + L-Phenylalanine in the cytosol. L-Arogenate hydro-lyase (decarboxylating) (EC 4.2.1.51, 4.2.1.91), no gene assigned.
- H2O + Phosphoenolpyruvate + D-Erythrose4-phosphate → Phosphate + H+ + DAHP in the cytosol. Phosphoenolpyruvate:D-erythrose-4-phosphate (EC 2.5.1.54, 4.1.2.15), no gene assigned.
- DAHP → Phosphate + H+ + 5-Dehydroquinate in the cytosol. 2-Dehydro-3-deoxy-D-arabino-heptonate 7-phosphate phosphate-lyase (EC 4.2.3.4, 4.6.1.3), no gene assigned.
- 5-Dehydroquinate → H2O + 3-Dehydroshikimate in the cytosol. 3-Dehydroquinate hydro-lyase (EC 4.2.1.10), no gene assigned.
- NADP + Shikimate ⇌ NADPH + H+ + 3-Dehydroshikimate in the cytosol. Shikimate:NADP+ 5-oxidoreductase (EC 1.1.1.25, 1.1.1.282), no gene assigned.
- Glyceraldehyde3-phosphate + indol → Indoleglycerol phosphate in the cytosol. (1S,2R)-1-C-(indol-3-yl)glycerol 3-phosphate (EC 4.1.2.8, 4.2.1.20), no gene assigned.
- ATP + Shikimate → ADP + 3-phosphoshikimate in the cytosol. ATP:shikimate 3-phosphotransferase (EC 2.7.1.71), no gene assigned.
- Phosphoenolpyruvate + 3-phosphoshikimate ⇌ Phosphate + H+ + 5-O--1-Carboxyvinyl-3-phosphoshikimate in the cytosol. Phosphoenolpyruvate:3-phosphoshikimate (EC 2.5.1.19), no gene assigned.
- 5-O--1-Carboxyvinyl-3-phosphoshikimate → Phosphate + H+ + Chorismate in the cytosol. 5-O-(1-Carboxyvinyl)-3-phosphoshikimate phosphate-lyase (EC 4.2.3.5), no gene assigned.
- NH3 + Chorismate → H2O + Pyruvate + H+ + Anthranilate in the cytosol. Chorismate pyruvate-lyase (amino-accepting) (EC 4.1.3.27), no gene assigned.
- Anthranilate + PRPP → PPi + N-5-phosphoribosyl-anthranilate in the cytosol. N-(5-Phospho-D-ribosyl)anthranilate:pyrophosphate (EC 2.4.2.18), no gene assigned.
- N-5-phosphoribosyl-anthranilate ⇌ 1-(2-carboxyphenylamino)-1-deoxyribulose 5-phosphate in the cytosol. N-(5-Phospho-beta-D-ribosyl)anthranilate ketol-isomerase (EC 5.3.1.24), no gene assigned.
- H+ + 1-(2-carboxyphenylamino)-1-deoxyribulose 5-phosphate → H2O + CO2 + Indoleglycerol phosphate in the cytosol. 1-(2-Carboxyphenylamino)-1-deoxy-D-ribulose-5-phosphate (EC 4.1.1.48), no gene assigned.
- L-Glutamine + Chorismate → Pyruvate + L-Glutamate + H+ + Anthranilate in the cytosol. Chorismate pyruvate-lyase (amino-accepting) (EC 4.1.3.27), no gene assigned.
- Chorismate → Prephenate in the cytosol. Chorismate pyruvatemutase (EC 5.4.99.5), no gene assigned.
- H+ + Prephenate → H2O + CO2 + Phenylpyruvate in the cytosol. Prephenate hydro-lyase (decarboxylating) (EC 4.2.1.51, 4.2.1.91), no gene assigned.
- NAD + Prephenate → NADH + CO2 + p-hydroxyphenylpyruvate in the cytosol. Prephenate:NAD+ oxidoreductase(decarboxylating) (EC 1.3.1.12, 1.3.1.43, 1.3.1.52), no gene assigned.